Cysteine Metabolism in an organism or community that the file does not name
Subsystem of SRR9222312.asm1 (Gibbons-Lab/2021_microbiome_course_data), a genome-scale metabolic model of an organism or community that the file does not name. It holds 16 reactions and 16 genes.
The model file names no subsystems; reactions are grouped by the subsystem or pathway that their identifiers have in BiGG, VMH, KEGG or MetaCyc, so a group may be only a fragment of its pathway.

1. 3-sulfino-alanine transaminase (irreversible) (3SALATAi), EC 2.6.1.1
   3-Sulfino-L-alanine + 2-Oxoglutarate + H+ <-> 3-Sulfinopyruvate + L-Glutamate  (cytosol)
   Genes: k141_21_82 or k141_5_5

2. Alanyl aminopeptidase (cys-gly) (AMPTASECG), EC 3.4.11.1, 3.4.11.2, 3.4.11.23, 3.4.13.-, 3.4.13.18
   Cys Gly + H2O -> L-Cysteine + Glycine  (cytosol)
   Genes: k141_20_58 or k141_21_210 or k141_26_65 or (k141_20_271 and k141_21_210)

3. Cysteine Desulfhydrase (CYSDS), EC 4.4.1.1, 4.4.1.28, 4.4.1.8
   L-Cysteine + H2O -> Hydrogen sulfide + Ammonium + Pyruvate  (cytosol)
   Genes: k141_21_192 or k141_25_19 or k141_25_20

4. Cysteine synthase (CYSS), EC 2.5.1.47, 2.5.1.65
   O-Acetyl-L-serine + Hydrogen sulfide -> Acetate + L-Cysteine + H+  (cytosol)
   Genes: k141_21_192 or k141_25_5

5. Cysteine desulfurase (CYSDSF)
   L-Cysteine <-> L-Alanine + Sulfur  (cytosol)
   Genes: k141_26_65

6. Cysteine transaminase (CYSTA), EC 2.6.1.1, 2.6.1.3
   2-Oxoglutarate + L-Cysteine -> L-Glutamate + Mercaptopyruvate  (cytosol)
   Genes: k141_21_82 or k141_27_418 or k141_5_5

7. Cysteine synthase (CYSS_2), EC 2.5.1.47, 2.5.1.65
   O-Acetyl-L-serine + Hydrogen sulfide -> Acetate + L-Cysteine + H+  (cytosol)
   Genes: k141_25_5

8. ASPA2
   3-Sulfino-L-alanine + 2-Oxoglutarate + H+ -> 3-Sulfinopyruvate + L-Glutamate  (cytosol)
   Genes: k141_21_82

9. Sulfate adenyltransferase (SADT2), EC 2.7.7.4
   ATP + GTP + H2O + Sulfate -> Adenosine 5'-phosphosulfate + GDP + Phosphate + Diphosphate  (cytosol)
   Genes: k141_27_391

10. Adenylyl-sulfate kinase (ADSK), EC 2.7.1.25
   Adenosine 5'-phosphosulfate + ATP -> ADP + H+ + 3'-Phosphoadenylyl sulfate  (cytosol)
   Genes: k141_27_391

11. Phosphoadenylyl-sulfate reductase (thioredoxin) (PAPSR), EC 1.8.4.8
   3'-Phosphoadenylyl sulfate + Reduced thioredoxin -> 2 H+ + Adenosine 3',5'-bisphosphate + Sulfite + Oxidized thioredoxin  (cytosol)
   Genes: k141_11_25 or k141_20_4

12. 3',5'-bisphosphate nucleotidase (BPNT), EC 3.1.3.7, 3.1.3.97
   H2O + Adenosine 3',5'-bisphosphate -> AMP + Phosphate  (cytosol)
   Genes: k141_21_202

13. Serine O-acetyltransferase (SERAT), EC 2.3.1.30
   Acetyl-CoA + L-Serine <-> O-Acetyl-L-serine + CoA  (cytosol)
   Genes: k141_11_39

14. Cysteine synthase  Thiosulfate (AHSERL4), EC 2.5.1.47, 2.5.1.49, 4.2.99.8
   O-Acetyl-L-serine + Reduced thioredoxin + Thiosulfate -> Acetate + L-Cysteine + H+ + Sulfite + Oxidized thioredoxin  (cytosol)
   Genes: k141_21_192 or k141_25_5

15. O-acetyl-L-serine sulfhydrylase (SLCYSS), EC 2.5.1.47
   O-Acetyl-L-serine + Thiosulfate -> Acetate + S-Sulfo-L-cysteine  (cytosol)
   Genes: k141_25_20 or k141_25_5

16. S-sulfo-L-cysteine sulfite lyase (SCYSSL)
   2 Reduced glutathione + S-Sulfo-L-cysteine -> L-Cysteine + Oxidized glutathione + H+ + Sulfite  (cytosol)

Genes: k141_21_82, k141_5_5, k141_27_391, k141_21_192, k141_25_5, k141_20_58, k141_21_210, k141_26_65, k141_20_271, k141_21_202, k141_25_19, k141_25_20, k141_27_418, k141_11_25, k141_20_4, k141_11_39